AGORA2 Streptococcus anginosus 1 2 62CV: Cholesterol metabolism
Organism: Streptococcus anginosus 1 2 62CV
3 reactions and 1 gene.

1. Dimethylallyltranstransferase (DMATT), EC 2.5.1.1
   Dimethylallyl diphosphate + Isopentenyl diphosphate → Geranyl diphosphate + Diphosphate  (cytosol)
   Genes: 742820.3.peg.86

2. Geranyltranstransferase (GRTT), EC 2.5.1.10
   Geranyl diphosphate + Isopentenyl diphosphate → Farnesyl diphosphate + Diphosphate  (cytosol)
   Genes: 742820.3.peg.86

3. (R)-Mevalonate:NADP+ Oxidoreductase (Coa Acylating) (r0488), EC 1.1.1.34
   CoA + (R)-mevalonate + 2 NADP+ ⇌ 2 H+ + Hydroxymethylglutaryl-CoA + 2 NADPH  (cytosol)